One subsystem of AGORA2 Klebsiella pneumoniae subsp pneumoniae 12 3578, a genome-scale metabolic model of Klebsiella pneumoniae subsp pneumoniae 12 3578, version 2.01: 13 reactions and 16 genes.
Reactions are grouped by the subsystem they have in other AGORA2 strains.

1. N-Acetyl-D-galactosaminyl-(N-acetylneuraminyl)-D-galactosyl-D-glucosylceramide Hydrolase
   N-Acetyl-D-galactosaminyl-1,4-beta-N-acetylneuraminyl-2,3-alpha-D- galactosyl-1,4-beta-D-glucosylceramide + H2O <-> N-acetylneuraminate + GA2  (cytoplasm)
   Genes: J175_RS0105790 or J175_RS0118305 or J175_RS0109430 or WP_017899242.1 or WP_004201601.1

2. (N-Acetylneuraminyl)-D-galactosyl-D-glucosylceramide hydrolase
   beta-D-Galactosyl-1,4-beta-D-glucosylceramide + N-acetylneuraminate <-> alpha-N-acetylneuraminosyl-(2->3)-beta-D-galactosyl-(1->4)-beta-D-glucosylceramide(1-) + H2O  (cytoplasm)
   Genes: WP_017899242.1 or WP_004201601.1 or J175_RS0105790 or J175_RS0109430 or J175_RS0118305

3. beta-D-Galactosyl-1,4-beta-D-glucosylceramide galactohydrolase
   beta-D-Galactosyl-1,4-beta-D-glucosylceramide + H2O <-> D-Galactose + D-glucosyl-N-acylsphingosine  (cytoplasm)
   Genes: WP_017898897.1 or J175_RS0117115 or WP_017900584.1 or J175_RS0123190 or J175_RS0119410 or J175_RS0102655

4. beta-D-Galactosyl-1,4-beta-D-glucosylceramide galactohydrolase
   beta-D-Galactosyl-1,4-beta-D-glucosylceramide + H2O <-> beta D-Galactose + D-glucosyl-N-acylsphingosine  (cytoplasm)
   Genes: WP_017898897.1 or J175_RS0117115 or J175_RS0123190 or WP_017900584.1 or J175_RS0102655 or J175_RS0119410

5. Phosphatidate Phosphatase, EC 3.1.3.4
   ceramide 1-phosphate(2-) + H2O -> N-acylsphingosine + phosphate  (cytoplasm)
   Genes: WP_017900227.1

6. Sphingomyelin Synthase (Homo Sapiens)
   N-acylsphingosine + Phosphatidylcholine -> diglyceride + sphingomyelin betaine  (cytoplasm)
   Genes: WP_004202077.1

7. Sphingomyelin Phosphodiesterase, EC 3.1.4.12
   H2O + sphingomyelin betaine -> choline phosphate(1-) + N-acylsphingosine + H+  (cytoplasm)
   Genes: J175_RS0119435

8. S-Adenosyl-L-Methionine:Phosphodimethylethanolamine N-Methyltransferase, EC 2.1.1.103
   Phosphodimethylethanolamine + S-Adenosyl-L-methionine <-> S-Adenosyl-L-homocysteine + choline phosphate(1-)  (cytoplasm)
   Genes: WP_004886808.1

9. S-Adenosyl-L-Methionine:Methylethanolamine Phosphate N-Methyltransferase, EC 2.1.1.103
   N-methylethanolaminium phosphate(1-) + S-Adenosyl-L-methionine <-> Phosphodimethylethanolamine + S-Adenosyl-L-homocysteine + 2 H+  (cytoplasm)
   Genes: WP_004886808.1

10. Phosphatidate Phosphatase, EC 3.1.3.4
   H2O + sphingosine 1-phosphate(1-) -> phosphate + sphingosine(1+)  (cytoplasm)
   Genes: WP_017900227.1

11. Sialidase, Cytosol (Neu2)
   N-acetylneuraminosyl-D-galactosyl-N-acetyl-D-galactosaminyl-(N-acetylneuraminosyl)-D-galactosyl-D-glucosylceramide dianion + H2O -> N-acetylneuraminate + ganglioside GM1  (cytoplasm)
   Genes: J175_RS0109430 or J175_RS0118305 or J175_RS0105790 or WP_017899242.1 or WP_004201601.1

12. Serine C-Palmitoyltransferase, EC 2.3.1.50
   H+ + Palmitoyl-CoA (n-C16:0CoA) + L-serine -> (2S)-1-hydroxy-3-oxooctadecan-2-aminium + CO2 + CoA  (cytoplasm)
   Genes: WP_017899476.1

13. 3-Sn-Phosphatidate Phosphohydrolase Sphingolipid Metabolism, EC 3.1.3.4
   H2O + (2S,3R)-2-azaniumyl-3-hydroxyoctadecyl phosphate -> phosphate + sphinganine(1+)  (cytoplasm)
   Genes: WP_017900227.1

Genes: J175_RS0105790, J175_RS0118305, J175_RS0109430, WP_017899242.1, WP_004201601.1, WP_017898897.1, J175_RS0117115, WP_017900584.1, J175_RS0123190, J175_RS0119410, J175_RS0102655, WP_017900227.1, J175_RS0119435, WP_017899476.1, WP_004202077.1, WP_004886808.1

Subsystem: Sphingolipid metabolism